SRR9205804.asm1 (Gibbons-Lab/2021_microbiome_course_data): Transport, Inner Membrane
Organism: an organism or community that the file does not name
159 reactions and 48 genes.
The model file names no subsystems; reactions are grouped by the subsystem or pathway that their identifiers have in BiGG, VMH, KEGG or MetaCyc, so a group may be only a fragment of its pathway.

1. 1,2 diacylglycerol transport via flipping (periplasm to cytoplasm, n-C14:0) (12DGR140tipp)
   1,2-Diacyl-sn-glycerol (ditetradecanoyl, n-C14:0) [periplasm] => 1,2-Diacyl-sn-glycerol (ditetradecanoyl, n-C14:0) [cytosol]

2. 1,2 diacylglycerol transport via flipping (periplasm to cytoplasm, n-C16:0) (12DGR160tipp)
   1,2-Diacyl-sn-glycerol (dihexadecanoyl, n-C16:0) [periplasm] => 1,2-Diacyl-sn-glycerol (dihexadecanoyl, n-C16:0) [cytosol]

3. 1,2 diacylglycerol transport via flipping (periplasm to cytoplasm, n-C18:0) (12DGR180tipp)
   1,2-Diacyl-sn-glycerol (dioctadecanoyl, n-C18:0) [periplasm] => 1,2-Diacyl-sn-glycerol (dioctadecanoyl, n-C18:0) [cytosol]

4. 1,2 diacylglycerol transport via flipping (periplasm to cytoplasm, n-C18:1) (12DGR181tipp)
   1,2-Diacyl-sn-glycerol (dioctadec-11-enoyl, n-C18:1) [periplasm] => 1,2-Diacyl-sn-glycerol (dioctadec-11-enoyl, n-C18:1) [cytosol]

5. 1,4-alpha-D-glucan transport via ABC system (periplasm) (14GLUCANabcpp)
   1,4-alpha-D-glucan [periplasm] + ATP [cytosol] + H2O [cytosol] => 1,4-alpha-D-glucan [cytosol] + ADP [cytosol] + H+ [cytosol] + Phosphate [cytosol]

6. 2-Acyl-sn-glycero-3-phosphatidate (n-C14:1) transporter via facilitated diffusion (periplasm) (2AGPA141tipp)
   2-tetradec-7-enoyl-sn-glycerol 3-phosphate [periplasm] => 2-tetradec-7-enoyl-sn-glycerol 3-phosphate [cytosol]

7. 2-Acyl-sn-glycero-3-phosphoethanolamine (n-C12:0) transporter via facilitated diffusion (periplasm) (2AGPE120tipp)
   2-Acyl-sn-glycero-3-phosphoethanolamine (n-C12:0) [periplasm] => 2-Acyl-sn-glycero-3-phosphoethanolamine (n-C12:0) [cytosol]

8. 2-Acyl-sn-glycero-3-phosphoethanolamine (n-C14:0) transporter via facilitated diffusion (periplasm) (2AGPE140tipp)
   2-Acyl-sn-glycero-3-phosphoethanolamine (n-C14:0) [periplasm] => 2-Acyl-sn-glycero-3-phosphoethanolamine (n-C14:0) [cytosol]

9. 2-Acyl-sn-glycero-3-phosphoethanolamine (n-C14:1) transporter via facilitated diffusion (periplasm) (2AGPE141tipp)
   2-Acyl-sn-glycero-3-phosphoethanolamine (n-C14:1) [periplasm] => 2-Acyl-sn-glycero-3-phosphoethanolamine (n-C14:1) [cytosol]

10. 2-Acyl-sn-glycero-3-phosphoethanolamine (n-C16:0) transporter via facilitated diffusion (periplasm) (2AGPE160tipp)
   2-Acyl-sn-glycero-3-phosphoethanolamine (n-C16:0) [periplasm] => 2-Acyl-sn-glycero-3-phosphoethanolamine (n-C16:0) [cytosol]
   Genes: k141_85_33

11. 2-Acyl-sn-glycero-3-phosphoethanolamine (n-C16:1) transporter via facilitated diffusion (periplasm) (2AGPE161tipp)
   2-Acyl-sn-glycero-3-phosphoethanolamine (n-C16:1) [periplasm] => 2-Acyl-sn-glycero-3-phosphoethanolamine (n-C16:1) [cytosol]
   Genes: k141_85_33

12. 2-Acyl-sn-glycero-3-phosphoethanolamine (n-C18:0) transporter via facilitated diffusion (periplasm) (2AGPE180tipp)
   2-Acyl-sn-glycero-3-phosphoethanolamine (n-C18:0) [periplasm] => 2-Acyl-sn-glycero-3-phosphoethanolamine (n-C18:0) [cytosol]
   Genes: k141_85_33

13. 2-Acyl-sn-glycero-3-phosphoethanolamine (n-C18:1) transporter via facilitated diffusion (periplasm) (2AGPE181tipp)
   2-Acyl-sn-glycero-3-phosphoethanolamine (n-C18:1) [periplasm] => 2-Acyl-sn-glycero-3-phosphoethanolamine (n-C18:1) [cytosol]
   Genes: k141_85_33

14. 2-Acyl-sn-glycero-3-phosphoglycerol (n-C12:0) transporter via facilitated diffusion (periplasm) (2AGPG120tipp)
   2-Acyl-sn-glycero-3-phosphoglycerol (n-C12:0) [periplasm] => 2-Acyl-sn-glycero-3-phosphoglycerol (n-C12:0) [cytosol]

15. 2-Acyl-sn-glycero-3-phosphoglycerol (n-C14:1) transporter via facilitated diffusion (periplasm) (2AGPG141tipp)
   2-Acyl-sn-glycero-3-phosphoglycerol (n-C14:1) [periplasm] => 2-Acyl-sn-glycero-3-phosphoglycerol (n-C14:1) [cytosol]

16. 2-Acyl-sn-glycero-3-phosphoglycerol (n-C16:0) transporter via facilitated diffusion (periplasm) (2AGPG160tipp)
   2-Acyl-sn-glycero-3-phosphoglycerol (n-C16:0) [periplasm] => 2-Acyl-sn-glycero-3-phosphoglycerol (n-C16:0) [cytosol]
   Genes: k141_85_33

17. 2-Acyl-sn-glycero-3-phosphoglycerol (n-C16:1) transporter via facilitated diffusion (periplasm) (2AGPG161tipp)
   2-Acyl-sn-glycero-3-phosphoglycerol (n-C16:1) [periplasm] => 2-Acyl-sn-glycero-3-phosphoglycerol (n-C16:1) [cytosol]
   Genes: k141_85_33

18. 2-Acyl-sn-glycero-3-phosphoglycerol (n-C18:0) transporter via facilitated diffusion (periplasm) (2AGPG180tipp)
   2-Acyl-sn-glycero-3-phosphoglycerol (n-C18:0) [periplasm] => 2-Acyl-sn-glycero-3-phosphoglycerol (n-C18:0) [cytosol]
   Genes: k141_85_33

19. 2-Acyl-sn-glycero-3-phosphoglycerol (n-C18:1) transporter via facilitated diffusion (periplasm) (2AGPG181tipp)
   2-Acyl-sn-glycero-3-phosphoglycerol (n-C18:1) [periplasm] => 2-Acyl-sn-glycero-3-phosphoglycerol (n-C18:1) [cytosol]
   Genes: k141_85_33

20. D Glycerate 2 phosphate phosphate antiporter periplasm (2PGt6pp)
   D-Glycerate 2-phosphate [periplasm] + Phosphate [cytosol] => D-Glycerate 2-phosphate [cytosol] + Phosphate [periplasm]
   Genes: k141_58_118

21. 3 Phospho D glycerate phosphate antiporter periplasm (3PGt6pp)
   3-Phospho-D-glycerate [periplasm] + Phosphate [cytosol] => 3-Phospho-D-glycerate [cytosol] + Phosphate [periplasm]
   Genes: k141_58_118

22. Adenosine transport in via proton symport (periplasm) (ADNt2pp)
   Adenosine [periplasm] + H+ [periplasm] => Adenosine [cytosol] + H+ [cytosol]
   Genes: k141_87_31

23. D-alanyl-D-alanine (DalaDala) transport via ABC system (periplasm) (ALAALAabcpp)
   D-Alanyl-D-alanine [periplasm] + ATP [cytosol] + H2O [cytosol] => ADP [cytosol] + D-Alanyl-D-alanine [cytosol] + H+ [cytosol] + Phosphate [cytosol]
   Genes: k141_16_64

24. L-alanine transport via ABC system (periplasm) (ALAabcpp)
   L-Alanine [periplasm] + ATP [cytosol] + H2O [cytosol] => ADP [cytosol] + L-Alanine [cytosol] + H+ [cytosol] + Phosphate [cytosol]
   Genes: k141_15_19 or (k141_15_19 and k141_60_12)

25. L-alanine transport in via sodium symport (periplasm) (ALAt4pp)
   L-Alanine [periplasm] + Sodium [periplasm] => L-Alanine [cytosol] + Sodium [cytosol]
   Genes: k141_33_87

26. Ampicilin transport  periplasm (APCtpp)
   Ampicillin [periplasm] => Ampicillin [cytosol]

27. L-aspartate transport via ABC system (periplasm) (ASPabcpp), EC 3.6.3.21
   L-Aspartate [periplasm] + ATP [cytosol] + H2O [cytosol] => ADP [cytosol] + L-Aspartate [cytosol] + H+ [cytosol] + Phosphate [cytosol]
   Genes: k141_35_34 or k141_64_25

28. L-aspartate uptake via facillitated diffusion (ASPtpp)
   L-Aspartate [periplasm] <=> L-Aspartate [cytosol]
   Genes: k141_48_55

29. Calcium transport via ABC system (periplasm) (CA2abcpp), EC 3.6.3.8
   ATP [cytosol] + Calcium [periplasm] + H2O [cytosol] => ADP [cytosol] + Calcium [cytosol] + H+ [cytosol] + Phosphate [cytosol]
   Genes: k141_7_202

30. Cadmium (Cd+2) transport out via proton antiport (periplasm) (CD2t4pp)
   Cadmium [cytosol] + H+ [periplasm] + Potassium [periplasm] => Cadmium [periplasm] + H+ [cytosol] + Potassium [cytosol]
   Genes: k141_38_71 or k141_92_28 or (k141_38_71 and k141_44_267) or (k141_44_267 and k141_92_28)

31. L-Cysteinylglycine (Cys-Gly) transport via ABC system (periplasm) (CGLYabcpp)
   ATP [cytosol] + Cys Gly [periplasm] + H2O [cytosol] => ADP [cytosol] + Cys Gly [cytosol] + H+ [cytosol] + Phosphate [cytosol]
   Genes: k141_16_64

32. Choline transport via ABC system (periplasm) (CHLabcpp)
   ATP [cytosol] + Choline [periplasm] + H2O [cytosol] => ADP [cytosol] + Choline [cytosol] + H+ [cytosol] + Phosphate [cytosol]
   Genes: k141_32_62 or k141_35_34

33. Chloramphenicol transport via diffusion  periplasm to cytosol (CMt2ppi)
   Chloramphenicol [periplasm] => Chloramphenicol [cytosol]

34. CO2 transporter via diffusion (periplasm) (CO2tpp)
   CO2 [periplasm] <=> CO2 [cytosol]
   Genes: none (spontaneous)

35. Cobalt transport out via proton antiporter (periplasm) (COBALTt4pp)
   Co2+ [cytosol] + H+ [periplasm] + Potassium [periplasm] => Co2+ [periplasm] + H+ [cytosol] + Potassium [cytosol]
   Genes: k141_38_71 or k141_92_28 or (k141_38_71 and k141_44_267) or (k141_44_267 and k141_92_28)

36. Copper transport via ABC system (periplasm) (CUabcpp), EC 3.6.3.4
   ATP [cytosol] + Copper [periplasm] + H2O [cytosol] => ADP [cytosol] + Copper [cytosol] + H+ [cytosol] + Phosphate [cytosol]
   Genes: k141_38_93 or (k141_60_35 and k141_84_143)

37. Cytidine transport in via proton symport (periplasm) (CYTDt2pp)
   Cytidine [periplasm] + H+ [periplasm] => Cytidine [cytosol] + H+ [cytosol]
   Genes: k141_87_31

38. Deoxyadenosine transport in via proton symport (periplasm) (DADNt2pp)
   Deoxyadenosine [periplasm] + H+ [periplasm] => Deoxyadenosine [cytosol] + H+ [cytosol]
   Genes: k141_87_31

39. D-alanine transport via ABC peptide transporter (DALAabcpp)
   D-Alanine [periplasm] + ATP [cytosol] + H2O [cytosol] => ADP [cytosol] + D-Alanine [cytosol] + H+ [cytosol] + Phosphate [cytosol]
   Genes: k141_15_19 and k141_58_110

40. Deoxycytidine transport in via proton symport (periplasm) (DCYTt2pp)
   Deoxycytidine [periplasm] + H+ [periplasm] => Deoxycytidine [cytosol] + H+ [cytosol]
   Genes: k141_87_31

41. Deoxyguanosine transport in via proton symport (periplasm) (DGSNt2pp)
   Deoxyguanosine [periplasm] + H+ [periplasm] => Deoxyguanosine [cytosol] + H+ [cytosol]
   Genes: k141_87_31

42. Deoxyinosine transport in via proton symport (periplasm) (DINSt2pp)
   Deoxyinosine [periplasm] + H+ [periplasm] => Deoxyinosine [cytosol] + H+ [cytosol]
   Genes: k141_87_31

43. Deoxyuridine transport in via proton symport (periplasm) (DURIt2pp)
   Deoxyuridine [periplasm] + H+ [periplasm] => Deoxyuridine [cytosol] + H+ [cytosol]
   Genes: k141_87_31

44. Fructose-6-phosphate transport via phosphate antiport (periplasm) (F6Pt6_2pp)
   D-Fructose 6-phosphate [periplasm] + 2 Phosphate [cytosol] => D-Fructose 6-phosphate [cytosol] + 2 Phosphate [periplasm]
   Genes: k141_58_118

45. Fatty-acid--CoA ligase (pentanoate / valerate transport via vectoral Co-A coupling) (FACOAL50t2pp)
   ATP [cytosol] + Coenzyme A [cytosol] + H+ [periplasm] + Pentanoate [periplasm] => AMP [cytosol] + H+ [cytosol] + Diphosphate [cytosol] + Pentanoyl-CoA [cytosol]
   Genes: k141_7_161 or k141_84_73

46. Formaldehyde transport via diffusion (periplasm) (FALDtpp)
   Formaldehyde [periplasm] <=> Formaldehyde [cytosol]
   Genes: none (spontaneous)

47. Iron (III) transport via ABC system (GTP) (periplasm) (FE3Gabcpp)
   Iron (Fe3+) [periplasm] + GTP [cytosol] + H2O [cytosol] => Iron (Fe3+) [cytosol] + GDP [cytosol] + H+ [cytosol] + Phosphate [cytosol]
   Genes: k141_35_44

48. Enterochelin transport2 via ABC system periplasm (FEENTER2tpp)
   ATP [cytosol] + Enterochelin [cytosol] + H2O [cytosol] => ADP [cytosol] + Enterochelin [periplasm] + H+ [cytosol] + Phosphate [cytosol]
   Genes: k141_58_35

49. Fumarate transport via diffusion in (periplasm) (FUMt1pp)
   Fumarate [periplasm] <=> Fumarate [cytosol]
   Genes: k141_48_55

50. Glucose-6-phosphate transport via phosphate antiport (periplasm) (G6Pt6_2pp)
   D-Glucose 6-phosphate [periplasm] + 2 Phosphate [cytosol] => D-Glucose 6-phosphate [cytosol] + 2 Phosphate [periplasm]
   Genes: k141_58_118

51. D-galactose transport in via proton symport (periplasm) (GALt2pp)
   D-Galactose [periplasm] + H+ [periplasm] => D-Galactose [cytosol] + H+ [cytosol]
   Genes: k141_33_59

52. D-Glucosamine 6-phosphate transport via phosphate antiport (periplasm) (GAM6Pt6_2pp)
   D-Glucosamine 6-phosphate [periplasm] + 2 Phosphate [cytosol] => D-Glucosamine 6-phosphate [cytosol] + 2 Phosphate [periplasm]
   Genes: k141_58_118

53. D-glucuronate transport via proton symport, reversible (periplasm) (GLCURt2rpp)
   D-Glucuronate [periplasm] + H+ [periplasm] => D-Glucuronate [cytosol] + H+ [cytosol]
   Genes: k141_85_15

54. D-glucose transport in via proton symport (periplasm) (GLCt2pp)
   D-Glucose [periplasm] + H+ [periplasm] => D-Glucose [cytosol] + H+ [cytosol]
   Genes: k141_33_59

55. L-glutamine transport via ABC system (periplasm) (GLNabcpp), EC 3.6.3.21
   ATP [cytosol] + L-Glutamine [periplasm] + H2O [cytosol] => ADP [cytosol] + L-Glutamine [cytosol] + H+ [cytosol] + Phosphate [cytosol]
   Genes: k141_35_34 or k141_64_25

56. L-glutamate transport via ABC system (periplasm) (GLUabcpp), EC 3.6.3.21
   ATP [cytosol] + L-Glutamate [periplasm] + H2O [cytosol] => ADP [cytosol] + L-Glutamate [cytosol] + H+ [cytosol] + Phosphate [cytosol]
   Genes: k141_35_34 or k141_64_25

57. Glycerol-3-phosphate : phosphate antiporter (periplasm) (GLYC3Pt6pp)
   Glycerol 3-phosphate [periplasm] + Phosphate [cytosol] => Glycerol 3-phosphate [cytosol] + Phosphate [periplasm]
   Genes: k141_58_118

58. Glycerol transport via channel (periplasm) (GLYCtpp)
   Glycerol [cytosol] <=> Glycerol [periplasm]
   Genes: none (spontaneous)

59. Guanosine transport in via proton symport (periplasm) (GSNt2pp)
   Guanosine [periplasm] + H+ [periplasm] => Guanosine [cytosol] + H+ [cytosol]
   Genes: k141_87_31

60. Glutathione export via ABC system (cytoplasm to periplasm) (GTHRDabc2pp)
   ATP [cytosol] + Reduced glutathione [cytosol] + H2O [cytosol] => ADP [cytosol] + Reduced glutathione [periplasm] + H+ [cytosol] + Phosphate [cytosol]
   Genes: k141_58_35

61. H2O transport via diffusion (periplasm) (H2Otpp)
   H2O [periplasm] <=> H2O [cytosol]
   Genes: none (spontaneous)

62. Hydrogen transport diffusion (periplasm) (H2tpp)
   Hydrogen [periplasm] <=> Hydrogen [cytosol]
   Genes: none (spontaneous)

63. Mercury  Hg2  transport via diffusion  periplasm to cytoplasm (HG2tppi)
   Mercury charged 2 [periplasm] => Mercury charged 2 [cytosol]

64. H+/K+ gastric/non-gastric P-ATPase and ABC ATPase (periplasm) (HKtpp), EC 3.6.3.10, 3.6.3.12
   ATP [cytosol] + H2O [cytosol] + Potassium [periplasm] => ADP [cytosol] + H+ [periplasm] + Potassium [cytosol] + Phosphate [cytosol]
   Genes: k141_33_51 and k141_33_52 and k141_33_53

65. L-isoleucine transport via ABC system (periplasm) (ILEabcpp)
   ATP [cytosol] + H2O [cytosol] + L-Isoleucine [periplasm] => ADP [cytosol] + H+ [cytosol] + L-Isoleucine [cytosol] + Phosphate [cytosol]
   Genes: k141_15_19 or k141_60_12 or k141_64_25 or (k141_15_19 and k141_58_110) or (k141_15_19 and k141_60_12)

66. Indole transport via proton symport, irreversible (periplasm) (INDOLEt2pp)
   H+ [periplasm] + Indole [periplasm] => H+ [cytosol] + Indole [cytosol]
   Genes: k141_35_47 or k141_84_120 or (k141_35_47 and k141_38_71) or (k141_38_71 and k141_84_120)

67. Inosine transport in via proton symport (periplasm) (INSt2pp)
   H+ [periplasm] + Inosine [periplasm] => H+ [cytosol] + Inosine [cytosol]
   Genes: k141_87_31

68. Lactose transport via proton aniport (periplasm) (LCTSt3ipp)
   H+ [periplasm] + Lactose [cytosol] => H+ [cytosol] + Lactose [periplasm]
   Genes: k141_64_17

69. L-leucine transport via ABC system (periplasm) (LEUabcpp)
   ATP [cytosol] + H2O [cytosol] + L-Leucine [periplasm] => ADP [cytosol] + H+ [cytosol] + L-Leucine [cytosol] + Phosphate [cytosol]
   Genes: k141_15_19 or k141_60_12 or k141_64_25 or (k141_15_19 and k141_58_110) or (k141_15_19 and k141_60_12)

70. L-lysine transport via ABC system (periplasm) (LYSabcpp), EC 3.6.3.21
   ATP [cytosol] + H2O [cytosol] + L-Lysine [periplasm] => ADP [cytosol] + H+ [cytosol] + L-Lysine [cytosol] + Phosphate [cytosol]
   Genes: k141_64_25

71. L-Lyxose transport via proton symport (periplasm) (LYXt2pp)
   H+ [periplasm] + L-Lyxose [periplasm] => H+ [cytosol] + L-Lyxose [cytosol]
   Genes: k141_44_24

72. Mannose-6-phosphate transport via phosphate antiport (periplasm) (MAN6Pt6_2pp)
   D-Mannose 6-phosphate [periplasm] + 2 Phosphate [cytosol] => D-Mannose 6-phosphate [cytosol] + 2 Phosphate [periplasm]
   Genes: k141_58_118

73. Methanol reversible transport via diffusion (periplasm) (MEOHtrpp)
   Methanol [periplasm] <=> Methanol [cytosol]
   Genes: none (spontaneous)

74. L-methionine transport via ABC system (periplasm) (METabcpp)
   ATP [cytosol] + H2O [cytosol] + L-Methionine [periplasm] => ADP [cytosol] + H+ [cytosol] + L-Methionine [cytosol] + Phosphate [cytosol]
   Genes: k141_32_131 or k141_64_25 or k141_92_67

75. Magnesium transport in via proton symport (periplasm) (MGt2pp)
   H+ [periplasm] + Magnesium [periplasm] => H+ [cytosol] + Magnesium [cytosol]
   Genes: k141_32_105

76. Manganese (Mn+2) transport in via proton symport (periplasm) (MNt2pp)
   H+ [periplasm] + Manganese [periplasm] => H+ [cytosol] + Manganese [cytosol]
   Genes: k141_48_90 or k141_60_35

77. Passive diffusion (M_XYLtpp)
   M-Xylene [periplasm] <=> M-Xylene [cytosol]

78. Ammonia transport out via proton antiport (NH4t3pp)
   H+ [periplasm] + Ammonium [cytosol] => H+ [cytosol] + Ammonium [periplasm]
   Genes: k141_42_14

79. Nickel transport out via antiport (periplasm) (NI2t4pp)
   H+ [periplasm] + Potassium [periplasm] + Nickel [cytosol] => H+ [cytosol] + Potassium [cytosol] + Nickel [periplasm]
   Genes: k141_38_71 or k141_92_28 or (k141_38_71 and k141_44_267) or (k141_44_267 and k141_92_28)

80. Phosphatidate transport via ABC system (n-C12:0, periplasm) (PA120abcpp)
   ATP [cytosol] + H2O [cytosol] + 1,2-didodecanoyl-sn-glycerol 3-phosphate [cytosol] => ADP [cytosol] + H+ [cytosol] + 1,2-didodecanoyl-sn-glycerol 3-phosphate [periplasm] + Phosphate [cytosol]
   Genes: k141_58_35

81. Phosphatidate transport via ABC system (n-C14:0, periplasm) (PA140abcpp)
   ATP [cytosol] + H2O [cytosol] + 1,2-ditetradecanoyl-sn-glycerol 3-phosphate [cytosol] => ADP [cytosol] + H+ [cytosol] + 1,2-ditetradecanoyl-sn-glycerol 3-phosphate [periplasm] + Phosphate [cytosol]
   Genes: k141_58_35

82. Phosphatidate transport via ABC system (n-C14:1, periplasm) (PA141abcpp)
   ATP [cytosol] + H2O [cytosol] + 1,2-ditetradec-7-enoyl-sn-glycerol 3-phosphate [cytosol] => ADP [cytosol] + H+ [cytosol] + 1,2-ditetradec-7-enoyl-sn-glycerol 3-phosphate [periplasm] + Phosphate [cytosol]
   Genes: k141_58_35

83. Phosphatidate transport via ABC system (n-C16:0, periplasm) (PA160abcpp)
   ATP [cytosol] + H2O [cytosol] + 1,2-dihexadecanoyl-sn-glycerol 3-phosphate [cytosol] => ADP [cytosol] + H+ [cytosol] + 1,2-dihexadecanoyl-sn-glycerol 3-phosphate [periplasm] + Phosphate [cytosol]
   Genes: k141_58_35

84. Phosphatidate transport via ABC system (n-C16:1, periplasm) (PA161abcpp)
   ATP [cytosol] + H2O [cytosol] + 1,2-dihexadec-9-enoyl-sn-glycerol 3-phosphate [cytosol] => ADP [cytosol] + H+ [cytosol] + 1,2-dihexadec-9-enoyl-sn-glycerol 3-phosphate [periplasm] + Phosphate [cytosol]
   Genes: k141_58_35

85. Phosphatidate transport via ABC system (n-C18:0, periplasm) (PA180abcpp)
   ATP [cytosol] + H2O [cytosol] + 1,2-dioctadecanoyl-sn-glycerol 3-phosphate [cytosol] => ADP [cytosol] + H+ [cytosol] + 1,2-dioctadecanoyl-sn-glycerol 3-phosphate [periplasm] + Phosphate [cytosol]
   Genes: k141_58_35

86. Phosphatidate transport via ABC system (n-C18:1, periplasm) (PA181abcpp)
   ATP [cytosol] + H2O [cytosol] + 1,2-dioctadec-11-enoyl-sn-glycerol 3-phosphate [cytosol] => ADP [cytosol] + H+ [cytosol] + 1,2-dioctadec-11-enoyl-sn-glycerol 3-phosphate [periplasm] + Phosphate [cytosol]
   Genes: k141_58_35

87. Phosphatidylethanolamine transport via ABC system (n-C12:0, periplasm) (PE120abcpp)
   ATP [cytosol] + H2O [cytosol] + Phosphatidylethanolamine (didodecanoyl, n-C12:0) [cytosol] => ADP [cytosol] + H+ [cytosol] + Phosphatidylethanolamine (didodecanoyl, n-C12:0) [periplasm] + Phosphate [cytosol]
   Genes: k141_58_35

88. Phosphatidylethanolamine transport via ABC system (n-C14:0, periplasm) (PE140abcpp)
   ATP [cytosol] + H2O [cytosol] + Phosphatidylethanolamine (ditetradecanoyl, n-C14:0) [cytosol] => ADP [cytosol] + H+ [cytosol] + Phosphatidylethanolamine (ditetradecanoyl, n-C14:0) [periplasm] + Phosphate [cytosol]
   Genes: k141_58_35

89. Phosphatidylethanolamine transport via ABC system (n-C14:1, periplasm) (PE141abcpp)
   ATP [cytosol] + H2O [cytosol] + Phosphatidylethanolamine (ditetradec-7-enoyl, n-C14:1) [cytosol] => ADP [cytosol] + H+ [cytosol] + Phosphatidylethanolamine (ditetradec-7-enoyl, n-C14:1) [periplasm] + Phosphate [cytosol]
   Genes: k141_58_35

90. Phosphatidylethanolamine transport via ABC system (n-C16:0, periplasm) (PE160abcpp)
   ATP [cytosol] + H2O [cytosol] + Phosphatidylethanolamine (dihexadecanoyl, n-C16:0) [cytosol] => ADP [cytosol] + H+ [cytosol] + Phosphatidylethanolamine (dihexadecanoyl, n-C16:0) [periplasm] + Phosphate [cytosol]
   Genes: k141_58_35

91. Phosphatidylethanolamine transport via ABC system (n-C16:1, periplasm) (PE161abcpp)
   ATP [cytosol] + H2O [cytosol] + Phosphatidylethanolamine (dihexadec-9enoyl, n-C16:1) [cytosol] => ADP [cytosol] + H+ [cytosol] + Phosphatidylethanolamine (dihexadec-9enoyl, n-C16:1) [periplasm] + Phosphate [cytosol]
   Genes: k141_58_35

92. Phosphatidylethanolamine transport via ABC system (n-C18:0, periplasm) (PE180abcpp)
   ATP [cytosol] + H2O [cytosol] + Phosphatidylethanolamine (dioctadecanoyl, n-C18:0) [cytosol] => ADP [cytosol] + H+ [cytosol] + Phosphatidylethanolamine (dioctadecanoyl, n-C18:0) [periplasm] + Phosphate [cytosol]
   Genes: k141_58_35

93. Phosphatidylethanolamine transport via ABC system (n-C18:1, periplasm) (PE181abcpp)
   ATP [cytosol] + H2O [cytosol] + Phosphatidylethanolamine (dioctadec-11-enoyl, n-C18:1) [cytosol] => ADP [cytosol] + H+ [cytosol] + Phosphatidylethanolamine (dioctadec-11-enoyl, n-C18:1) [periplasm] + Phosphate [cytosol]
   Genes: k141_58_35

94. Phosphoenolpyruvate phosphate antiporter periplasm (PEPt6pp)
   Phosphoenolpyruvate [periplasm] + Phosphate [cytosol] => Phosphoenolpyruvate [cytosol] + Phosphate [periplasm]
   Genes: k141_58_118

95. N-Acetyl-D-glucosamine transport via PEP:Pyr PTS  (periplasm) (ACGAptspp)
   N-Acetyl-D-glucosamine [periplasm] + Phosphoenolpyruvate [cytosol] => N-Acetyl-D-glucosamine 6-phosphate [cytosol] + Pyruvate [cytosol]
   Genes: k141_35_61 or (k141_35_61 and k141_35_62)

96. N-acetylmuramate transport via PEP:Pyr PTS (periplasm) (ACMUMptspp)
   N-Acetylmuramate [periplasm] + Phosphoenolpyruvate [cytosol] => N-acetylmuramate 6-phosphate [cytosol] + Pyruvate [cytosol]
   Genes: k141_35_61 and k141_35_62

97. Cellobiose transport via PEPPyr PTS (CELBpts)
   Cellobiose [extracellular space] + Phosphoenolpyruvate [cytosol] => 6-Phospho-beta-D-glucosyl-(1,4)-D-glucose [cytosol] + Pyruvate [cytosol]
   Genes: k141_35_62 or (k141_35_61 and k141_35_62)

98. Fructose transport via PEP:Pyr PTS (f6p generating) (periplasm) (FRUpts2pp)
   D-Fructose [periplasm] + Phosphoenolpyruvate [cytosol] => D-Fructose 6-phosphate [cytosol] + Pyruvate [cytosol]
   Genes: k141_35_61 or (k141_35_61 and k141_35_62)

99. D-fructose transport via PEP:Pyr PTS (periplasm) (FRUptspp)
   D-Fructose [periplasm] + Phosphoenolpyruvate [cytosol] => D-Fructose 1-phosphate [cytosol] + Pyruvate [cytosol]
   Genes: k141_35_62 or (k141_35_60 and k141_35_61) or (k141_35_60 and k141_35_61 and k141_35_62)

100. D-glucose transport via PEP:Pyr PTS (periplasm) (GLCptspp)
   D-Glucose [periplasm] + Phosphoenolpyruvate [cytosol] => D-Glucose 6-phosphate [cytosol] + Pyruvate [cytosol]
   Genes: k141_35_61 or (k141_35_61 and k141_35_62)

101. Mannitol transport via PEP:Pyr PTS (periplasm) (MNLptspp)
   D-Mannitol [periplasm] + Phosphoenolpyruvate [cytosol] => D-Mannitol 1-phosphate [cytosol] + Pyruvate [cytosol]
   Genes: (k141_35_60 and k141_35_61) or (k141_35_61 and k141_35_62) or (k141_35_60 and k141_35_61 and k141_35_62)

102. Phosphatidylglycerol transport via ABC system (n-C12:0, periplasm) (PG120abcpp)
   ATP [cytosol] + H2O [cytosol] + Phosphatidylglycerol (didodecanoyl, n-C12:0) [cytosol] => ADP [cytosol] + H+ [cytosol] + Phosphatidylglycerol (didodecanoyl, n-C12:0) [periplasm] + Phosphate [cytosol]
   Genes: k141_58_35

103. Phosphatidylglycerol transport via ABC system (n-C14:0, periplasm) (PG140abcpp)
   ATP [cytosol] + H2O [cytosol] + Phosphatidylglycerol (ditetradecanoyl, n-C14:0) [cytosol] => ADP [cytosol] + H+ [cytosol] + Phosphatidylglycerol (ditetradecanoyl, n-C14:0) [periplasm] + Phosphate [cytosol]
   Genes: k141_58_35

104. Phosphatidylglycerol transport via ABC system (n-C14:1, periplasm) (PG141abcpp)
   ATP [cytosol] + H2O [cytosol] + Phosphatidylglycerol (ditetradec-7-enoyl, n-C14:1) [cytosol] => ADP [cytosol] + H+ [cytosol] + Phosphatidylglycerol (ditetradec-7-enoyl, n-C14:1) [periplasm] + Phosphate [cytosol]
   Genes: k141_58_35

105. Phosphatidylglycerol transport via ABC system (n-C16:0, periplasm) (PG160abcpp)
   ATP [cytosol] + H2O [cytosol] + Phosphatidylglycerol (dihexadecanoyl, n-C16:0) [cytosol] => ADP [cytosol] + H+ [cytosol] + Phosphatidylglycerol (dihexadecanoyl, n-C16:0) [periplasm] + Phosphate [cytosol]
   Genes: k141_58_35

106. Phosphatidylglycerol transport via ABC system (n-C16:1, periplasm) (PG161abcpp)
   ATP [cytosol] + H2O [cytosol] + Phosphatidylglycerol (dihexadec-9-enoyl, n-C16:1) [cytosol] => ADP [cytosol] + H+ [cytosol] + Phosphatidylglycerol (dihexadec-9-enoyl, n-C16:1) [periplasm] + Phosphate [cytosol]
   Genes: k141_58_35

107. Phosphatidylglycerol transport via ABC system (n-C18:0, periplasm) (PG180abcpp)
   ATP [cytosol] + H2O [cytosol] + Phosphatidylglycerol (dioctadecanoyl, n-C18:0) [cytosol] => ADP [cytosol] + H+ [cytosol] + Phosphatidylglycerol (dioctadecanoyl, n-C18:0) [periplasm] + Phosphate [cytosol]
   Genes: k141_58_35

108. Phosphatidylglycerol transport via ABC system (n-C18:1, periplasm) (PG181abcpp)
   ATP [cytosol] + H2O [cytosol] + Phosphatidylglycerol (dioctadec-11-enoyl, n-C18:1) [cytosol] => ADP [cytosol] + H+ [cytosol] + Phosphatidylglycerol (dioctadec-11-enoyl, n-C18:1) [periplasm] + Phosphate [cytosol]
   Genes: k141_58_35

109. Phosphatidylglycerophosphate transport via ABC system (n-C12:0, periplasm) (PGP120abcpp)
   ATP [cytosol] + H2O [cytosol] + Phosphatidylglycerophosphate (didodecanoyl, n-C12:0) [cytosol] => ADP [cytosol] + H+ [cytosol] + Phosphatidylglycerophosphate (didodecanoyl, n-C12:0) [periplasm] + Phosphate [cytosol]
   Genes: k141_58_35

110. Phosphatidylglycerophosphate transport via ABC system (n-C14:0, periplasm) (PGP140abcpp)
   ATP [cytosol] + H2O [cytosol] + Phosphatidylglycerophosphate (ditetradecanoyl, n-C14:0) [cytosol] => ADP [cytosol] + H+ [cytosol] + Phosphatidylglycerophosphate (ditetradecanoyl, n-C14:0) [periplasm] + Phosphate [cytosol]
   Genes: k141_58_35

111. Phosphatidylglycerophosphate transport via ABC system (n-C14:1, periplasm) (PGP141abcpp)
   ATP [cytosol] + H2O [cytosol] + Phosphatidylglycerophosphate (ditetradec-7-enoyl, n-C14:1) [cytosol] => ADP [cytosol] + H+ [cytosol] + Phosphatidylglycerophosphate (ditetradec-7-enoyl, n-C14:1) [periplasm] + Phosphate [cytosol]
   Genes: k141_58_35

112. Phosphatidylglycerophosphate transport via ABC system (n-C16:0, periplasm) (PGP160abcpp)
   ATP [cytosol] + H2O [cytosol] + Phosphatidylglycerophosphate (dihexadecanoyl, n-C16:0) [cytosol] => ADP [cytosol] + H+ [cytosol] + Phosphatidylglycerophosphate (dihexadecanoyl, n-C16:0) [periplasm] + Phosphate [cytosol]
   Genes: k141_58_35

113. Phosphatidylglycerophosphate transport via ABC system (n-C16:1, periplasm) (PGP161abcpp)
   ATP [cytosol] + H2O [cytosol] + Phosphatidylglycerophosphate (dihexadec-9-enoyl, n-C16:1) [cytosol] => ADP [cytosol] + H+ [cytosol] + Phosphatidylglycerophosphate (dihexadec-9-enoyl, n-C16:1) [periplasm] + Phosphate [cytosol]
   Genes: k141_58_35

114. Phosphatidylglycerophosphate transport via ABC system (n-C18:0, periplasm) (PGP180abcpp)
   ATP [cytosol] + H2O [cytosol] + Phosphatidylglycerophosphate (dioctadecanoyl, n-C18:0) [cytosol] => ADP [cytosol] + H+ [cytosol] + Phosphatidylglycerophosphate (dioctadecanoyl, n-C18:0) [periplasm] + Phosphate [cytosol]
   Genes: k141_58_35

115. Phosphatidylglycerophosphate transport via ABC system (n-C18:1, periplasm) (PGP181abcpp)
   ATP [cytosol] + H2O [cytosol] + Phosphatidylglycerophosphate (dioctadec-11-enoyl, n-C18:1) [cytosol] => ADP [cytosol] + H+ [cytosol] + Phosphatidylglycerophosphate (dioctadec-11-enoyl, n-C18:1) [periplasm] + Phosphate [cytosol]
   Genes: k141_58_35

116. Protoheme transport via ABC system  periplasm to cytosol (PHEME2abcpp)
   ATP [cytosol] + H2O [cytosol] + Protoheme [periplasm] => ADP [cytosol] + H+ [cytosol] + Protoheme [cytosol] + Phosphate [cytosol]
   Genes: k141_46_75

117. Phosphate transport in via three Na+ symporter (periplasm) (PIt7ipp)
   3 Sodium [periplasm] + Phosphate [periplasm] => 3 Sodium [cytosol] + Phosphate [cytosol]

118. Inorganic diphosphatase (one proton translocation) (periplasm) (PPA_1pp), EC 3.6.1.1
   H2O [cytosol] + Diphosphate [cytosol] => H+ [periplasm] + 2 Phosphate [cytosol]
   Genes: k141_34_46

119. L-Prolinylglycine (Pro-Gly) transport via ABC system (periplasm) (PROGLYabcpp)
   ATP [cytosol] + H2O [cytosol] + L-Prolinylglycine [periplasm] => ADP [cytosol] + H+ [cytosol] + Phosphate [cytosol] + L-Prolinylglycine [cytosol]
   Genes: k141_16_64

120. Putrescine transport via ABC system (periplasm) (PTRCabcpp), EC 3.6.3.31
   ATP [cytosol] + H2O [cytosol] + Putrescine [periplasm] => ADP [cytosol] + H+ [cytosol] + Phosphate [cytosol] + Putrescine [cytosol]
   Genes: k141_35_34 or k141_58_114

121. P methyltoluene passive diffusion (P_XYLtpp)
   P-methyltoluene [periplasm] => P-methyltoluene [cytosol]

122. R 3 Hydroxy acid transport diffusion C50   periplasm (RHA50tpp)
   3 Hydroxypentanoic acid [periplasm] <=> 3 Hydroxypentanoic acid [cytosol]

123. L-rhamnose transport via proton symport (periplasm) (RMNtpp)
   H+ [periplasm] + L-Rhamnose [periplasm] => H+ [cytosol] + L-Rhamnose [cytosol]
   Genes: k141_44_24

124. Salmochelin S4 transport via ABC system periplasm (SALCHS4abcpp)
   ATP [cytosol] + H2O [cytosol] + Salmochelin-S4 [cytosol] => ADP [cytosol] + H+ [cytosol] + Phosphate [cytosol] + Salmochelin-S4 [periplasm]
   Genes: k141_58_35

125. Sulfite transport via ABC system (periplasm) (SO3abcpp)
   ATP [cytosol] + H2O [cytosol] + Sulfite [periplasm] => ADP [cytosol] + H+ [cytosol] + Phosphate [cytosol] + Sulfite [cytosol]
   Genes: k141_16_64 or k141_92_67

126. Spermidine transport via ABC system (periplasm) (SPMDabcpp), EC 3.6.3.31
   ATP [cytosol] + H2O [cytosol] + Spermidine [periplasm] => ADP [cytosol] + H+ [cytosol] + Phosphate [cytosol] + Spermidine [cytosol]
   Genes: k141_35_34

127. Succinate transport via diffusion in (periplasm) (SUCCt1pp)
   Succinate [periplasm] <=> Succinate [cytosol]
   Genes: k141_48_55

128. Thymidine transport in via proton symport (periplasm) (THMDt2pp)
   H+ [periplasm] + Thymidine [periplasm] => H+ [cytosol] + Thymidine [cytosol]
   Genes: k141_87_31

129. L-threonine transport via ABC system (periplasm) (THRabcpp)
   ATP [cytosol] + H2O [cytosol] + L-Threonine [periplasm] => ADP [cytosol] + H+ [cytosol] + Phosphate [cytosol] + L-Threonine [cytosol]
   Genes: k141_15_19 or k141_60_12 or (k141_15_19 and k141_60_12)

130. Trinitrotoluene transport via diffusion  periplasm to cytosol  irreversible (TNTtpp)
   2 4 6 Trinitrotoluene [periplasm] => 2 4 6 Trinitrotoluene [cytosol]

131. Toluene transport via diffusion (TOLtpp)
   Toluene [periplasm] => Toluene [cytosol]

132. Tetracycline transport (TTRCYCt2pp)
   H+ [periplasm] + Tetracycline [periplasm] => H+ [cytosol] + Tetracycline [cytosol]

133. Urea transport via facilitate diffusion (periplasm) (UREAtpp)
   Urea [periplasm] <=> Urea [cytosol]

134. Uridine transport in via proton symport (periplasm) (URIt2pp)
   H+ [periplasm] + Uridine [periplasm] => H+ [cytosol] + Uridine [cytosol]
   Genes: k141_87_31

135. L-valine transport via ABC system (periplasm) (VALabcpp)
   ATP [cytosol] + H2O [cytosol] + L-Valine [periplasm] => ADP [cytosol] + H+ [cytosol] + Phosphate [cytosol] + L-Valine [cytosol]
   Genes: k141_15_19 or k141_60_12 or k141_64_25 or (k141_15_19 and k141_58_110) or (k141_15_19 and k141_60_12)

136. Xanthosine transport via proton symport (periplasm) (XTSNt2rpp)
   H+ [periplasm] + Xanthosine [periplasm] => H+ [cytosol] + Xanthosine [cytosol]
   Genes: k141_87_31

137. D-xylose transport in via proton symport (periplasm) (XYLt2pp)
   H+ [periplasm] + D-Xylose [periplasm] => H+ [cytosol] + D-Xylose [cytosol]
   Genes: k141_33_59

138. Zinc transport out via antiport (periplasm) (ZN2t4pp)
   H+ [periplasm] + Potassium [periplasm] + Zinc [cytosol] => H+ [cytosol] + Potassium [cytosol] + Zinc [periplasm]
   Genes: k141_38_71 or k141_92_28 or (k141_38_71 and k141_44_267) or (k141_44_267 and k141_92_28)

139. L-arabinose transport via ABC system (periplasm) (ARBabcpp), EC 3.6.3.17
   L-Arabinose [periplasm] + ATP [cytosol] + H2O [cytosol] => ADP [cytosol] + L-Arabinose [cytosol] + H+ [cytosol] + Phosphate [cytosol]
   Genes: k141_58_110

140. L-arabinose transport via proton antiport (periplasm) (ARBt3ipp)
   L-Arabinose [cytosol] + H+ [periplasm] => L-Arabinose [periplasm] + H+ [cytosol]
   Genes: k141_64_17

141. L-arabinose transport via proton symport (periplasm) (ARBt2rpp)
   L-Arabinose [periplasm] + H+ [periplasm] => L-Arabinose [cytosol] + H+ [cytosol]
   Genes: k141_33_59 or k141_42_19

142. Chromate transport via ABC system (periplasm) (CRO4abcpp)
   ATP [cytosol] + Chromate [periplasm] + H2O [cytosol] => ADP [cytosol] + Chromate [cytosol] + H+ [cytosol] + Phosphate [cytosol]
   Genes: k141_16_64 or k141_92_67

143. Chromate transport out via proton antiport (cytoplasm to periplasm) (CRO4t3pp)
   Chromate [cytosol] + H+ [periplasm] => Chromate [periplasm] + H+ [cytosol]
   Genes: k141_71_12 and k141_71_13

144. L-cysteine export via ABC system (cytoplasm to periplasm) (CYSabc2pp), EC 3.6.3.21
   ATP [cytosol] + L-Cysteine [cytosol] + H2O [cytosol] => ADP [cytosol] + L-Cysteine [periplasm] + H+ [cytosol] + Phosphate [cytosol]
   Genes: k141_58_35

145. L-cysteine uptake via ABC system (periplasm) (CYSabcpp), EC 3.6.3.21
   ATP [cytosol] + L-Cysteine [periplasm] + H2O [cytosol] => ADP [cytosol] + L-Cysteine [cytosol] + H+ [cytosol] + Phosphate [cytosol]
   Genes: k141_32_131

146. L-cysteine export via facilitated transport (CYStpp)
   L-Cysteine [cytosol] => L-Cysteine [periplasm]
   Genes: k141_92_61

147. D-arabinose transport via ABC system (periplasm) (DARBabcpp)
   D Arabinose [periplasm] + ATP [cytosol] + H2O [cytosol] => ADP [cytosol] + D Arabinose [cytosol] + H+ [cytosol] + Phosphate [cytosol]
   Genes: k141_58_110

148. D-arabinose transport via proton antiport (periplasm) (DARBt3ipp)
   D Arabinose [cytosol] + H+ [periplasm] => D Arabinose [periplasm] + H+ [cytosol]
   Genes: k141_64_17

149. D-arabinose transport via proton symport (periplasm) (DARBt2rpp)
   D Arabinose [periplasm] + H+ [periplasm] => D Arabinose [cytosol] + H+ [cytosol]
   Genes: k141_33_59 or k141_42_19

150. Iron (II) transport via ABC system (GTP) (periplasm) (FE2Gabcpp)
   Fe2+ [periplasm] + GTP [cytosol] + H2O [cytosol] => Fe2+ [cytosol] + GDP [cytosol] + H+ [cytosol] + Phosphate [cytosol]
   Genes: k141_35_44

151. Iron(II) transport out via antiport (periplasm) (FE2t4pp)
   Fe2+ [cytosol] + H+ [periplasm] + Potassium [periplasm] => Fe2+ [periplasm] + H+ [cytosol] + Potassium [cytosol]
   Genes: k141_38_71 or k141_92_28 or (k141_38_71 and k141_44_267) or (k141_44_267 and k141_92_28)

152. Formate transport via proton symport (uptake only, periplasm) (FORt2pp)
   Formate [periplasm] + H+ [periplasm] => Formate [cytosol] + H+ [cytosol]
   Genes: k141_92_100

153. Formate transport via diffusion (cytoplasm to periplasm) (FORtppi)
   Formate [cytosol] => Formate [periplasm]
   Genes: k141_92_100

154. Glycine betaine transport via ABC system (periplasm) (GLYBabcpp)
   ATP [cytosol] + Glycine betaine [periplasm] + H2O [cytosol] => ADP [cytosol] + Glycine betaine [cytosol] + H+ [cytosol] + Phosphate [cytosol]
   Genes: k141_15_19 or k141_32_62 or k141_35_34

155. Glycine betaine transport via proton antiport (periplasm) (GLYBt3pp)
   Glycine betaine [cytosol] + H+ [periplasm] => Glycine betaine [periplasm] + H+ [cytosol]

156. Glycine transport in via sodium symport (periplasm) (GLYt4pp)
   Glycine [periplasm] + Sodium [periplasm] => Glycine [cytosol] + Sodium [cytosol]
   Genes: k141_33_87

157. Glycine transport via facillitated diffusion (GLYtpp)
   Glycine [cytosol] <=> Glycine [periplasm]

158. Melibiose transport in via symport (periplasm) (MELIBt2pp)
   H+ [periplasm] + Melibiose [periplasm] => H+ [cytosol] + Melibiose [cytosol]

159. Melibiose transport in via antiport (periplasm) (MELIBt3ipp)
   H+ [periplasm] + Melibiose [cytosol] => H+ [cytosol] + Melibiose [periplasm]
   Genes: k141_64_17